iKS1119 (Aruldoss-Immanuel/Community_model): Chondroitin sulfate degradation
Organism: Bacteroides thetaiotaomicron VPI-5482
9 reactions and 17 genes.
The model file names no subsystems; reactions are grouped by the subsystem or pathway that their identifiers have in BiGG, VMH, KEGG or MetaCyc, so a group may be only a fragment of its pathway.

reaction | equation | compartment | EC | gene rule | PMID
CSABCASE_B_e: "Chondroitin sulfate lyase ABC, CS_B" | 2 H2O + chondroitin sulfate B / dermatan sulfate (IdoA2S-GalNAc4S) proteoglycan -> Dimer GalNAc4S-GlcA + Dimer GalNAc4S-IdoA2S + "Not degradable product CSABCPASE_A/B, Gal4S-Gal-Xyl-L-Ser-protein" | extracellular space | - | BT_3331 and BT_3332 and BT_3348 | -
CS4TASE: chondro-4-sulfatase | H2O + Dimer GalNAc4S-GlcA -> H+ + Sulfate + Dimer GalNAc-GlcA | extracellular space | - | (BT_0238 and BT_3095) or (BT_0238 and BT_3051) or (BT_0238 and BT_3177) | -
GLCAASEe: beta-glucuronidase/ chondroitinase | H2O + Dimer GalNAc-GlcA -> N-Acetyl-D-galactosamine + D-Glucuronate | extracellular space | - | BT_3292 or BT_4151 or BT_3324 or BT_3350 | -
CS4TASE2: chondro-4-sulfatase | H2O + Dimer GalNAc4S-IdoA2S -> H+ + Sulfate + Dimer GalNAc-IdoA2S | extracellular space | - | (BT_0238 and BT_3095) or (BT_0238 and BT_3051) or (BT_0238 and BT_3177) | -
IS2TASE: Iduronate 2-sulfatase | H2O + Dimer GalNAc-IdoA2S -> H+ + Sulfate + Dimer GalNAc-IdoA | extracellular space | - | (BT_0238 and BT_0756) or (BT_0238 and BT_2914) | -
IDOURASE: L-iduronidase | H2O + Dimer GalNAc-IdoA -> N-Acetyl-D-galactosamine + L-Iduronate | extracellular space | - | - | -
CSABCASE_C_e: "Chondroitin sulfate lyase ABC, CS_C" | 2 H2O + chondroitin sulfate C (GalNAc6S-GlcA) proteoglycan -> 2 Dimer GalNAc6S-GlcA + "Not degradable product CSABCPASE_C, Gal6S-Gal-Xyl-L-Ser-protein" | extracellular space | - | BT_3331 and BT_3332 and BT_3348 | -
CS6TASE: chondro-6-sulfatase | H2O + Dimer GalNAc6S-GlcA -> H+ + Sulfate + Dimer GalNAc-GlcA | extracellular space | - | (BT_0238 and BT_1622) or (BT_3057 and BT_0238) or (BT_4656 and BT_0238) or (BT_3486 and BT_0238) | -
CSABCASE_A_e: "Chondroitin sulfate lyase ABC, CS_A" | 2 H2O + chondroitin sulfate A (GalNAc4S-GlcA) proteoglycan -> 2 Dimer GalNAc4S-GlcA + "Not degradable product CSABCPASE_A/B, Gal4S-Gal-Xyl-L-Ser-protein" | extracellular space | - | BT_3331 and BT_3332 and BT_3348 | -

Genes: BT_3292, BT_4151, BT_3324, BT_3350, BT_3331, BT_3332, BT_3348, BT_0238, BT_3095, BT_3051, BT_3177, BT_1622, BT_3057, BT_4656, BT_3486, BT_0756, BT_2914